Pathway: Biosynthesis of amino acids - Caenorhabditis remanei (nematode)
KEGG pathway crq01230
Organism: Caenorhabditis remanei (nematode) (Eukaryotes > Animals > other Ecdysozoa > Nematodes)
Projected from a reference pathway through KEGG orthologs, so not all of it need apply to this organism.
Class: Pathway map

This map presents a modular architecture of the biosynthesis pathways of twenty amino acids, which may be viewed as consisting of the core part and its extensions. The core part is the KEGG module for conversion of three-carbon compounds from glyceraldehyde-3P to pyruvate, together with the pathways around serine and glycine. This KEGG module is the most conserved one in the KEGG MODULE database and is found in almost all the completely sequenced genomes. The extensions are the pathways containing the reaction modules RM001, RM033, RM032, and RM002 for biosynthesis of branched-chain amino acids (left) and basic amino acids (bottom), and the pathways for biosynthesis of histidine and aromatic amino acids (top right). It is interesting to note that the so-called essential amino acids that cannot be synthesized in human and other organisms generally appear in these extensions. Furthermore, the bottom extension of basic amino acids appears to be most divergent containing multiple pathways for lysine biosynthesis and multiple gene sets for arginine biosynthesis.

## Glycolysis, core module involving three-carbon compounds (module M00002, complete in this genome)
(1) Glycerone phosphate <=> D-Glyceraldehyde 3-phosphate. D-Glyceraldehyde 3-phosphate <=> Glycerone phosphate (R01015, EC 5.3.1.1). Catalysed by triosephosphate isomerase (TIM): GCK72_006593.
(2) D-Glyceraldehyde 3-phosphate <=> 3-Phospho-D-glyceroyl phosphate. D-Glyceraldehyde 3-phosphate + Orthophosphate + NAD+ <=> 3-Phospho-D-glyceroyl phosphate + NADH + H+ (R01061, EC 1.2.1.12). Catalysed by glyceraldehyde 3-phosphate dehydrogenase (phosphorylating): GCK72_019405, GCK72_019456, GCK72_024033, GCK72_024035.
(3) 3-Phospho-D-glyceroyl phosphate <=> 3-Phospho-D-glycerate. ATP + 3-Phospho-D-glycerate <=> ADP + 3-Phospho-D-glyceroyl phosphate (R01512, EC 2.7.2.3). Catalysed by phosphoglycerate kinase: GCK72_002155.
(4) 3-Phospho-D-glycerate <=> 2-Phospho-D-glycerate. 2-Phospho-D-glycerate <=> 3-Phospho-D-glycerate (R01518, EC 5.4.2.12). Catalysed by 2,3-bisphosphoglycerate-independent phosphoglycerate mutase: GCK72_002946.
(5) 2-Phospho-D-glycerate <=> Phosphoenolpyruvate. 2-Phospho-D-glycerate <=> Phosphoenolpyruvate + H2O (R00658, EC 4.2.1.11). Catalysed by enolase 1/2/3: GCK72_005628.
(6) Phosphoenolpyruvate => Pyruvate. ATP + Pyruvate <=> ADP + Phosphoenolpyruvate (R00200, EC 2.7.1.40). Catalysed by pyruvate kinase: GCK72_014014.

## Pentose phosphate pathway, non-oxidative phase, fructose-6P => ribose-5P (module M00007, complete in this genome)
(1) D-Fructose 6-phosphate + D-Glyceraldehyde 3-phosphate <=> D-Erythrose 4-phosphate + D-Xylulose 5-phosphate (R01067, EC 2.2.1.1). Catalysed by transketolase: GCK72_014346.
(2) D-Erythrose 4-phosphate + D-Fructose 6-phosphate <=> Sedoheptulose 7-phosphate + D-Glyceraldehyde 3-phosphate. Sedoheptulose 7-phosphate + D-Glyceraldehyde 3-phosphate <=> D-Erythrose 4-phosphate + D-Fructose 6-phosphate (R08575, EC 2.2.1.2). Catalysed by transaldolase: GCK72_014632.
(3) Sedoheptulose 7-phosphate + D-Glyceraldehyde 3-phosphate <=> D-Ribose 5-phosphate + D-Xylulose 5-phosphate (R01641, EC 2.2.1.1). Catalysed by transketolase: GCK72_014346.
(4) D-Xylulose 5-phosphate <=> D-Ribulose 5-phosphate. D-Ribulose 5-phosphate <=> D-Xylulose 5-phosphate (R01529, EC 5.1.3.1). Catalysed by ribulose-phosphate 3-epimerase: GCK72_008701.
(5) D-Ribulose 5-phosphate <=> D-Ribose 5-phosphate. D-Ribose 5-phosphate <=> D-Ribulose 5-phosphate (R01056, EC 5.3.1.6). Catalysed by ribose 5-phosphate isomerase A: GCK72_009859.

## Citrate cycle, first carbon oxidation, oxaloacetate => 2-oxoglutarate (module M00010, complete in this genome)
(1) Oxaloacetate + Acetyl-CoA => Citrate. Citrate + CoA <=> Acetyl-CoA + H2O + Oxaloacetate (R00351, EC 2.3.3.1). Catalysed by citrate synthase: GCK72_009615.
(2) Citrate => Isocitrate. Citrate <=> cis-Aconitate + H2O (R01325, EC 4.2.1.3). Catalysed by aconitate hydratase: GCK72_008206, GCK72_023778. Then: Isocitrate <=> cis-Aconitate + H2O (R01900, EC 4.2.1.3). Catalysed by aconitate hydratase: GCK72_008206, GCK72_023778. Alternatively: Citrate <=> Isocitrate (R01324, EC 4.2.1.3). Catalysed by aconitate hydratase: GCK72_008206, GCK72_023778.
(3) Isocitrate => 2-Oxoglutarate. Isocitrate + NADP+ <=> Oxalosuccinate + NADPH + H+ (R01899, EC 1.1.1.42). Catalysed by isocitrate dehydrogenase: GCK72_013429, GCK72_023743. Then: Oxalosuccinate <=> 2-Oxoglutarate + CO2 (R00268, EC 1.1.1.42). Catalysed by isocitrate dehydrogenase: GCK72_013429, GCK72_023743. Alternatively: Isocitrate + NADP+ <=> 2-Oxoglutarate + CO2 + NADPH + H+ (R00267, EC 1.1.1.42). Catalysed by isocitrate dehydrogenase: GCK72_013429, GCK72_023743. Alternatively: Isocitrate + NAD+ <=> 2-Oxoglutarate + CO2 + NADH + H+ (R00709, EC 1.1.1.41). Catalysed by isocitrate dehydrogenase (NAD+): GCK72_002630, GCK72_002911, GCK72_010077, GCK72_022586.

## Serine biosynthesis, glycerate-3P => serine (module M00020, complete in this genome)
(1) 3-Phospho-D-glycerate <=> 3-Phosphonooxypyruvate. 3-Phospho-D-glycerate + NAD+ <=> 3-Phosphonooxypyruvate + NADH + H+ (R01513, EC 1.1.1.95). Catalysed by D-3-phosphoglycerate dehydrogenase / 2-oxoglutarate reductase: GCK72_005806.
(2) 3-Phosphonooxypyruvate <=> O-Phospho-L-serine. O-Phospho-L-serine + 2-Oxoglutarate <=> 3-Phosphonooxypyruvate + L-Glutamate (R04173, EC 2.6.1.52). Catalysed by phosphoserine aminotransferase: GCK72_001183, GCK72_001403.
(3) O-Phospho-L-serine => L-Serine. O-Phospho-L-serine + H2O <=> L-Serine + Orthophosphate (R00582, EC 3.1.3.3). Catalysed by phosphoserine phosphatase: GCK72_014547.

## Proline biosynthesis, glutamate => proline (module M00015, complete in this genome)
(1) L-Glutamate => L-Glutamyl 5-phosphate. ATP + L-Glutamate <=> ADP + L-Glutamyl 5-phosphate (R00239, EC 2.7.2.11). Catalysed by delta-1-pyrroline-5-carboxylate synthetase: GCK72_024952.
(2) L-Glutamyl 5-phosphate => L-Glutamate 5-semialdehyde. L-Glutamate 5-semialdehyde + Orthophosphate + NADP+ <=> L-Glutamyl 5-phosphate + NADPH + H+ (R03313, EC 1.2.1.41). Catalysed by delta-1-pyrroline-5-carboxylate synthetase: GCK72_024952.
(3) L-Glutamate 5-semialdehyde => (S)-1-Pyrroline-5-carboxylate. L-Glutamate 5-semialdehyde <=> (S)-1-Pyrroline-5-carboxylate + H2O (R03314). Non-enzymatic.
(4) (S)-1-Pyrroline-5-carboxylate => L-Proline. L-Proline + NADP+ <=> (S)-1-Pyrroline-5-carboxylate + NADPH + H+ (R01251, EC 1.5.1.2). Catalysed by pyrroline-5-carboxylate reductase: GCK72_013920, GCK72_023141.

## Cysteine biosynthesis, homocysteine + serine => cysteine (module M00338, complete in this genome)
(1) L-Serine + L-Homocysteine => L-Cystathionine. L-Serine + L-Homocysteine <=> L-Cystathionine + H2O (R01290, EC 4.2.1.22). Catalysed by cystathionine beta-synthase: GCK72_023510.
(2) L-Cystathionine => L-Cysteine. L-Cystathionine + H2O <=> L-Cysteine + Ammonia + 2-Oxobutanoate (R01001, EC 4.4.1.1). Catalysed by cystathionine gamma-lyase: GCK72_006411, GCK72_006452.

## Further reactions
3-Methyl-2-oxobutanoic acid <=> L-Valine. L-Valine + 2-Oxoglutarate <=> 3-Methyl-2-oxobutanoic acid + L-Glutamate (R01214, EC 2.6.1.42). Catalysed by branched-chain amino acid aminotransferase: GCK72_021932, GCK72_024931.
(S)-3-Methyl-2-oxopentanoic acid <=> L-Isoleucine. L-Isoleucine + 2-Oxoglutarate <=> (S)-3-Methyl-2-oxopentanoic acid + L-Glutamate (R02199, EC 2.6.1.42). Catalysed by branched-chain amino acid aminotransferase: GCK72_021932, GCK72_024931.
L-Homocysteine => L-Methionine. 5-Methyltetrahydrofolate + L-Homocysteine <=> Tetrahydrofolate + L-Methionine (R00946, EC 2.1.1.13). Catalysed by 5-methyltetrahydrofolate--homocysteine methyltransferase: GCK72_005863.
L-Threonine => 2-Oxobutanoate. L-Threonine <=> 2-Oxobutanoate + Ammonia (R00996, EC 4.3.1.19). Catalysed by threonine dehydratase: GCK72_005040, GCK72_008079, GCK72_022335.
L-Methionine => S-Adenosyl-L-methionine. Orthophosphate + Diphosphate + S-Adenosyl-L-methionine <=> ATP + L-Methionine + H2O (R00177, EC 2.5.1.6). Catalysed by S-adenosylmethionine synthetase: GCK72_013603, GCK72_013604, GCK72_025180.
N-Acetylornithine => L-Ornithine. N-Acetylornithine + H2O <=> Acetate + L-Ornithine (R00669, EC 3.5.1.14). Catalysed by aminoacylase: GCK72_013418, GCK72_014832.
D-Fructose 6-phosphate <=> D-Fructose 1,6-bisphosphate. ATP + D-Fructose 6-phosphate <=> ADP + D-Fructose 1,6-bisphosphate (R00756, EC 2.7.1.11). Catalysed by 6-phosphofructokinase 1: GCK72_017305, GCK72_023844.
D-Fructose 1,6-bisphosphate <=> D-Glyceraldehyde 3-phosphate. D-Fructose 1,6-bisphosphate <=> Glycerone phosphate + D-Glyceraldehyde 3-phosphate (R01068, EC 4.1.2.13). Catalysed by fructose-bisphosphate aldolase, class I: GCK72_008189, GCK72_010649.
Phenylpyruvate => L-Phenylalanine. L-Phenylalanine + 2-Oxoglutarate <=> Phenylpyruvate + L-Glutamate (R00694, EC 2.6.1.1). Catalysed by aspartate aminotransferase, cytoplasmic: GCK72_023217, GCK72_023218; aspartate aminotransferase, mitochondrial: GCK72_001214, GCK72_024544.
3-(4-Hydroxyphenyl)pyruvate => L-Tyrosine. L-Tyrosine + 2-Oxoglutarate <=> 3-(4-Hydroxyphenyl)pyruvate + L-Glutamate (R00734, EC 2.6.1.1). Catalysed by aspartate aminotransferase, cytoplasmic: GCK72_023217, GCK72_023218; aspartate aminotransferase, mitochondrial: GCK72_001214, GCK72_024544.
O-Acetyl-L-serine + Hydrogen sulfide => L-Cysteine. O-Acetyl-L-serine + Hydrogen sulfide <=> L-Cysteine + Acetate (R00897, EC 2.5.1.47). Catalysed by cysteine synthase: GCK72_004871, GCK72_020688, GCK72_023498.
D-Ribose 5-phosphate => 5-Phospho-alpha-D-ribose 1-diphosphate. ATP + D-Ribose 5-phosphate <=> AMP + 5-Phospho-alpha-D-ribose 1-diphosphate (R01049, EC 2.7.6.1). Catalysed by ribose-phosphate pyrophosphokinase: GCK72_009818, GCK72_025642.
Pyruvate => Oxaloacetate. ATP + Pyruvate + HCO3- <=> ADP + Orthophosphate + Oxaloacetate (R00344, EC 6.4.1.1). Catalysed by pyruvate carboxylase: GCK72_018113.
L-Aspartate <=> Oxaloacetate. L-Aspartate + 2-Oxoglutarate <=> Oxaloacetate + L-Glutamate (R00355, EC 2.6.1.1). Catalysed by aspartate aminotransferase, cytoplasmic: GCK72_023217, GCK72_023218; aspartate aminotransferase, mitochondrial: GCK72_001214, GCK72_024544.
L-Aspartate => L-Asparagine. ATP + L-Aspartate + L-Glutamine + H2O <=> AMP + Diphosphate + L-Asparagine + L-Glutamate (R00578, EC 6.3.5.4). Catalysed by asparagine synthase (glutamine-hydrolysing): GCK72_018877, GCK72_025239.
L-Glutamate => L-Glutamine. ATP + L-Glutamate + Ammonia <=> ADP + Orthophosphate + L-Glutamine (R00253, EC 6.3.1.2). Catalysed by glutamine synthetase: GCK72_005839, GCK72_008730, GCK72_012041, GCK72_012047, GCK72_012231, GCK72_024509.
L-Threonine <=> Glycine. L-Threonine <=> Glycine + Acetaldehyde (R00751, EC 4.1.2.48). Catalysed by threonine aldolase: GCK72_014907.
Glycine <=> L-Serine. 5,10-Methylenetetrahydrofolate + Glycine + H2O <=> Tetrahydrofolate + L-Serine (R00945, EC 2.1.2.1). Catalysed by glycine hydroxymethyltransferase: GCK72_010709.
L-Serine => Pyruvate. L-Serine <=> Pyruvate + Ammonia (R00220, EC 4.3.1.19). Catalysed by threonine dehydratase: GCK72_005040, GCK72_008079, GCK72_022335.
2-Oxoglutarate <=> L-Glutamate. L-Alanine + 2-Oxoglutarate <=> Pyruvate + L-Glutamate (R00258, EC 2.6.1.2). Catalysed by alanine transaminase: GCK72_001062.
(S)-1-Pyrroline-5-carboxylate => L-Proline. L-Proline + NAD+ <=> (S)-1-Pyrroline-5-carboxylate + NADH + H+ (R01248, EC 1.5.1.2). Catalysed by pyrroline-5-carboxylate reductase: GCK72_013920, GCK72_023141.
O-Phospho-L-serine => L-Cysteine. O-Phospho-L-serine + Hydrogen sulfide <=> L-Cysteine + Orthophosphate (R07274, EC 2.5.1.47). Catalysed by cysteine synthase: GCK72_004871, GCK72_020688, GCK72_023498.
L-Phenylalanine => L-Tyrosine. Tetrahydrobiopterin + L-Phenylalanine + Oxygen <=> Dihydrobiopterin + L-Tyrosine + H2O (R01795, EC 1.14.16.1). Catalysed by phenylalanine-4-hydroxylase: GCK72_005593.
L-Leucine <=> 4-Methyl-2-oxopentanoate. L-Leucine + 2-Oxoglutarate <=> 4-Methyl-2-oxopentanoate + L-Glutamate (R01090, EC 2.6.1.42). Catalysed by branched-chain amino acid aminotransferase: GCK72_021932, GCK72_024931.

## Other genes on the map
GCK72_023520: hypothetical protein [K00264; EC 1.4.1.14]

## Modules complete in this genome
Serine biosynthesis, glycerate-3P => serine (M00020)
Cysteine biosynthesis, homocysteine + serine => cysteine (M00338)
Citrate cycle, first carbon oxidation, oxaloacetate => 2-oxoglutarate (M00010)
Glycolysis, core module involving three-carbon compounds (M00002)
PRPP biosynthesis, ribose-5P => PRPP (M00005)
Pentose phosphate pathway, non-oxidative phase, fructose-6P => ribose-5P (M00007)
Proline biosynthesis, glutamate => proline (M00015)
